Pathway: Nucleotide excision repair - Ehrlichia chaffeensis Jax
KEGG pathway echj03420
Organism: Ehrlichia chaffeensis Jax (Prokaryotes > Bacteria > Alphaproteobacteria > Ehrlichia)
The steps and any description are KEGG's general ones. This genome's genes are matched to them by orthology.
Only part of this genome's gene assignments is listed here.
Class: Genetic Information Processing > Replication and repair

[Genes]
ligA (ECHJAX_0807): DNA ligase (NAD+) [K01972; EC 6.5.1.2]
uvrA (ECHJAX_0357): excinuclease ABC subunit A [K03701]
mfd (ECHJAX_0848): transcription-repair coupling factor (superfamily II helicase) [K03723; EC 5.6.2.4]
